A KEGG organism pathway
Organism: Ancylobacter novellus (Prokaryotes > Bacteria > Alphaproteobacteria > Ancylobacter)
The steps and any description are KEGG's general ones. This genome's genes are matched to them by orthology.

Reaction sequence 1:
Step 1: Nitrate => Nitrite. Nitrite + Acceptor + H2O <=> Nitrate + Reduced acceptor (R00798, EC 1.7.99.-). Catalysed by assimilatory nitrate reductase catalytic subunit: Snov_0406; nitrate reductase (cytochrome): Snov_1159; nitrate reductase (cytochrome), electron transfer subunit: Snov_1158.
Step 2: Nitrite => Ammonia. Ammonia + 2 H2O + 6 Oxidized ferredoxin <=> Nitrite + 6 Reduced ferredoxin + 6 H+ (R00790, EC 1.7.7.1). Catalysed by ferredoxin-nitrite reductase: Snov_0404. Alternatively: Ammonia + 3 NAD+ + 2 H2O <=> Nitrite + 3 NADH + 3 H+ (R00787, EC 1.7.1.4). Catalysed by nitrite reductase [NAD(P)H] large subunit: Snov_0403. Alternatively: Ammonia + 3 NADP+ + 2 H2O <=> Nitrite + 3 NADPH + 3 H+ (R00789, EC 1.7.1.4). Catalysed by nitrite reductase [NAD(P)H] large subunit: Snov_0403.

Reaction sequence 2 (genes listed for only part of it):
Step 1: Nitrate => Nitrite. Reaction R00798 (Snov_0406, Snov_1159, Snov_1158), as in step 1 of reaction sequence 1.
Alternative to step 1: Nitrate => Nitrite. 2 Ferrocytochrome + Nitrate <=> 2 Ferricytochrome + Nitrite + H2O (R03071, EC 1.9.6.1). Catalysed by nitrate reductase (cytochrome): Snov_1159.
Step 2: Nitrite => Nitric oxide. Nitric oxide + H2O + Ferricytochrome c <=> Nitrite + Ferrocytochrome c + H+ (R00783, EC 1.7.2.1). Catalysed by nitrite reductase (NO-forming): Snov_1147. Alternatively: Nitric oxide + H2O + Oxidized azurin <=> Nitrite + Reduced azurin + H+ (R00785, EC 1.7.2.1). Catalysed by nitrite reductase (NO-forming): Snov_1147.
Step 3: Nitric oxide => Nitrous oxide. 2 Nitric oxide + 2 Ferrocytochrome c + 2 H+ <=> Nitrous oxide + 2 Ferricytochrome c + H2O (R00294, EC 1.7.2.5). Catalysed by nitric oxide reductase subunit C: Snov_1156; nitric oxide reductase subunit B: Snov_1155.
Step 4: Nitrous oxide => Nitrogen. Reaction R02804. No gene is listed for this step.

This pathway is Nitrogen cycle - Ancylobacter novellus.
KEGG pathway sno01310
Class: Pathway map

Modules complete in this genome:
Assimilatory nitrate reduction, nitrate => ammonia (M00531)
